# Cardiolipin Biosynthesis CL(14:0/18:2(9Z,12Z)/20:3(11Z,14Z,17Z)/20:4(5Z,8Z,11Z,14Z)) (PW202901)

Organism: Homo sapiens
Category: Metabolic

## Summary
Cardiolipin (CL) is an important component of the inner mitochondrial membrane where it constitutes about 20% of the total lipid composition. It is essential for the optimal function of numerous enzymes that are involved in mitochondrial energy metabolism (Wikipedia). Cardiolipin biosynthesis occurs mainly in the mitochondria, but there also exists an alternative synthesis route for CDP-diacylglycerol that takes place in the endoplasmic reticulum. This second route may supplement this pathway. All membrane-localized enzymes are coloured dark green in the image. First, dihydroxyacetone phosphate (or glycerone phosphate) from glycolysis is used by the cytosolic enzyme glycerol-3-phosphate dehydrogenase [NAD(+)] to synthesize sn-glycerol 3-phosphate. Second, the mitochondrial outer membrane enzyme glycerol-3-phosphate acyltransferase esterifies an acyl-group to the sn-1 position of sn-glycerol 3-phosphate to form 1-acyl-sn-glycerol 3-phosphate (lysophosphatidic acid or LPA). Third, the enzyme 1-acyl-sn-glycerol-3-phosphate acyltransferase converts LPA into phosphatidic acid (PA or 1,2-diacyl-sn-glycerol 3-phosphate) by esterifying an acyl-group to the sn-2 position of the glycerol backbone. PA is then transferred to the inner mitochondrial membrane to continue cardiolipin synthesis. Fourth, magnesium-dependent phosphatidate cytidylyltransferase catalyzes the conversion of PA into CDP-diacylglycerol. Fifth, CDP-diacylglycerol--glycerol-3-phosphate 3-phosphatidyltransferase synthesizes phosphatidylglycerophosphate (PGP). Sixth, phosphatidylglycerophosphatase and protein-tyrosine phosphatase dephosphorylates PGP to form phosphatidylglycerol (PG). Last, cardiolipin synthase catalyzes the synthesis of cardiolipin by transferring a phosphatidyl group from a second CDP-diacylglycerol to PG. It requires a divalent metal cation cofactor.

## Reactions among these elements
1. Dihydroxyacetone phosphate + NADH => Glycerol 3-phosphate + NAD; enzyme: Glycerol-3-phosphate dehydrogenase [NAD(+)], cytoplasmic (GPD1)
2. CDP-DG(14:0/18:2(9Z,12Z)) + Glycerol 3-phosphate => PGP(14:0/18:2(9Z,12Z)) + Cytidine monophosphate; enzyme: CDP-diacylglycerol--glycerol-3-phosphate 3-phosphatidyltransferase, mitochondrial
3. Tetradecanoyl-CoA  + Glycerol 3-phosphate => Coenzyme A + LysoPA(14:0/0:0); enzyme: Glycerol-3-phosphate acyltransferase (GPAM), glycerol-3-phosphate acyltransferase
4. LysoPA(14:0/0:0) + Linoleoyl-CoA => Coenzyme A + PA(14:0/18:2(9Z,12Z)); enzyme: 1-Acyl-sn-glycerol-3-phosphate acyltransferase epsilon

## Proteins
Glycerol-3-phosphate dehydrogenase [NAD(+)], cytoplasmic (GPD1, P21695); 1-Acyl-sn-glycerol-3-phosphate acyltransferase epsilon (AGPAT5, Q9NUQ2); Phosphatidate cytidylyltransferase 2 (CDS2, O95674); CDP-diacylglycerol--glycerol-3-phosphate 3-phosphatidyltransferase, mitochondrial (PGS1, Q32NB8); Phosphatidylglycerophosphatase and protein-tyrosine phosphatase 1 (PTPMT1, Q8WUK0); Cardiolipin synthase (CRLS1, Q9UJA2); Glycerol-3-phosphate acyltransferase

## Genes in the diagram
GPAM

## Metabolites
CDP-DG(14:0/18:2(9Z,12Z)); Coenzyme A; Cytidine monophosphate; Cytidine triphosphate; Dihydroxyacetone phosphate; Glycerol 3-phosphate; Hydrogen Ion; Linoleoyl-CoA; LysoPA(14:0/0:0); NAD; NADH; PA(14:0/18:2(9Z,12Z)); PG(16:0/16:0); PGP(14:0/18:2(9Z,12Z)); Phosphate; Pyrophosphate; Tetradecanoyl-CoA ; Water

## References
PMID 16678169, PMID 21173190, PMID 22409430, PMID 18238778, PMID 16460752